Fatty acid metabolism - Brenneria goodwinii
KEGG pathway bgj01212
Organism: Brenneria goodwinii (Prokaryotes > Bacteria > Enterobacteria > Brenneria)
Genes are placed on KEGG's reference pathway by orthology. The organism may not use every step.
Only part of this genome's gene assignments is listed here.
Class: Pathway map

Fatty acid biosynthesis, elongation (module M00083, complete in this genome)
Step 1: Acetyl-[acyl-carrier protein] + Malonyl-[acyl-carrier protein] => Acetoacetyl-[acp]. Acetyl-[acyl-carrier protein] + Malonyl-[acyl-carrier protein] <=> Acetoacetyl-[acp] + CO2 + Acyl-carrier protein (R04355, EC 2.3.1.179, 2.3.1.41). Catalysed by 3-oxoacyl-[acyl-carrier-protein] synthase I: AWC36_03010; 3-oxoacyl-[acyl-carrier-protein] synthase II: AWC36_05505.
Step 2: Acetoacetyl-[acp] => (3R)-3-Hydroxybutanoyl-[acyl-carrier protein]. (3R)-3-Hydroxybutanoyl-[acyl-carrier protein] + NADP+ <=> Acetoacetyl-[acp] + NADPH + H+ (R04533, EC 1.1.1.100). Catalysed by 3-oxoacyl-[acyl-carrier protein] reductase: fabG (AWC36_05495), AWC36_05850, AWC36_06205, AWC36_06280, AWC36_06805, AWC36_11180, AWC36_18695, AWC36_18895.
Step 3: (3R)-3-Hydroxybutanoyl-[acyl-carrier protein] => But-2-enoyl-[acyl-carrier protein]. (3R)-3-Hydroxybutanoyl-[acyl-carrier protein] <=> But-2-enoyl-[acyl-carrier protein] + H2O (R04428, EC 4.2.1.59). Catalysed by 3-hydroxyacyl-[acyl-carrier protein] dehydratase / trans-2-decenoyl-[acyl-carrier protein] isomerase: AWC36_05245; 3-hydroxyacyl-[acyl-carrier-protein] dehydratase: AWC36_13390.
Step 4: But-2-enoyl-[acyl-carrier protein] => Butyryl-[acp]. Butyryl-[acp] + NAD+ <=> But-2-enoyl-[acyl-carrier protein] + NADH + H+ (R04429, EC 1.3.1.9). Catalysed by enoyl-[acyl-carrier protein] reductase I: AWC36_06685. Alternatively: Butyryl-[acp] + NADP+ <=> But-2-enoyl-[acyl-carrier protein] + NADPH + H+ (R04430, EC 1.3.1.10). Catalysed by enoyl-[acyl-carrier protein] reductase I: AWC36_06685.
Step 5: Butyryl-[acp] + Malonyl-[acyl-carrier protein] => 3-Oxohexanoyl-[acp]. Butyryl-[acp] + Malonyl-[acyl-carrier protein] <=> 3-Oxohexanoyl-[acp] + CO2 + Acyl-carrier protein (R04952, EC 2.3.1.179, 2.3.1.41). Catalysed by 3-oxoacyl-[acyl-carrier-protein] synthase I: AWC36_03010; 3-oxoacyl-[acyl-carrier-protein] synthase II: AWC36_05505.
Step 6: 3-Oxohexanoyl-[acp] => (3R)-3-Hydroxyhexanoyl-[acyl-carrier protein]. (3R)-3-Hydroxyhexanoyl-[acyl-carrier protein] + NADP+ <=> 3-Oxohexanoyl-[acp] + NADPH + H+ (R04953, EC 1.1.1.100). Catalysed by 3-oxoacyl-[acyl-carrier protein] reductase: fabG, AWC36_05850, AWC36_06205, AWC36_06280, AWC36_06805, AWC36_11180, AWC36_18695, AWC36_18895.
Step 7: (3R)-3-Hydroxyhexanoyl-[acyl-carrier protein] => trans-Hex-2-enoyl-[acp]. (3R)-3-Hydroxyhexanoyl-[acyl-carrier protein] <=> trans-Hex-2-enoyl-[acp] + H2O (R04954, EC 4.2.1.59). Catalysed by 3-hydroxyacyl-[acyl-carrier protein] dehydratase / trans-2-decenoyl-[acyl-carrier protein] isomerase: AWC36_05245; 3-hydroxyacyl-[acyl-carrier-protein] dehydratase: AWC36_13390.
Step 8: trans-Hex-2-enoyl-[acp] => Hexanoyl-[acp]. Hexanoyl-[acp] + NAD+ <=> trans-Hex-2-enoyl-[acp] + NADH + H+ (R04955, EC 1.3.1.9). Catalysed by enoyl-[acyl-carrier protein] reductase I: AWC36_06685. Alternatively: Hexanoyl-[acp] + NADP+ <=> trans-Hex-2-enoyl-[acp] + NADPH + H+ (R04956, EC 1.3.1.10). Catalysed by enoyl-[acyl-carrier protein] reductase I: AWC36_06685.
Step 9: Hexanoyl-[acp] + Malonyl-[acyl-carrier protein] => 3-Oxooctanoyl-[acp]. Hexanoyl-[acp] + Malonyl-[acyl-carrier protein] <=> 3-Oxooctanoyl-[acp] + CO2 + Acyl-carrier protein (R04957, EC 2.3.1.179, 2.3.1.41). Catalysed by 3-oxoacyl-[acyl-carrier-protein] synthase I: AWC36_03010; 3-oxoacyl-[acyl-carrier-protein] synthase II: AWC36_05505.
Step 10: 3-Oxooctanoyl-[acp] => (3R)-3-Hydroxyoctanoyl-[acyl-carrier protein]. (3R)-3-Hydroxyoctanoyl-[acyl-carrier protein] + NADP+ <=> 3-Oxooctanoyl-[acp] + NADPH + H+ (R04536, EC 1.1.1.100). Catalysed by 3-oxoacyl-[acyl-carrier protein] reductase: fabG, AWC36_05850, AWC36_06205, AWC36_06280, AWC36_06805, AWC36_11180, AWC36_18695, AWC36_18895.
Step 11: (3R)-3-Hydroxyoctanoyl-[acyl-carrier protein] => trans-Oct-2-enoyl-[acp]. (3R)-3-Hydroxyoctanoyl-[acyl-carrier protein] <=> trans-Oct-2-enoyl-[acp] + H2O (R04537, EC 4.2.1.59). Catalysed by 3-hydroxyacyl-[acyl-carrier protein] dehydratase / trans-2-decenoyl-[acyl-carrier protein] isomerase: AWC36_05245; 3-hydroxyacyl-[acyl-carrier-protein] dehydratase: AWC36_13390.
Step 12: trans-Oct-2-enoyl-[acp] => Octanoyl-[acp]. Octanoyl-[acp] + NAD+ <=> trans-Oct-2-enoyl-[acp] + NADH + H+ (R04958, EC 1.3.1.9). Catalysed by enoyl-[acyl-carrier protein] reductase I: AWC36_06685. Alternatively: Octanoyl-[acp] + NADP+ <=> trans-Oct-2-enoyl-[acp] + NADPH + H+ (R04959, EC 1.3.1.10). Catalysed by enoyl-[acyl-carrier protein] reductase I: AWC36_06685.
Step 13: Octanoyl-[acp] + Malonyl-[acyl-carrier protein] => 3-Oxodecanoyl-[acp]. Octanoyl-[acp] + Malonyl-[acyl-carrier protein] <=> 3-Oxodecanoyl-[acp] + CO2 + Acyl-carrier protein (R04960, EC 2.3.1.179, 2.3.1.41). Catalysed by 3-oxoacyl-[acyl-carrier-protein] synthase I: AWC36_03010; 3-oxoacyl-[acyl-carrier-protein] synthase II: AWC36_05505.
Step 14: 3-Oxodecanoyl-[acp] => (3R)-3-Hydroxydecanoyl-[acyl-carrier protein]. (3R)-3-Hydroxydecanoyl-[acyl-carrier protein] + NADP+ <=> 3-Oxodecanoyl-[acp] + NADPH (R04534, EC 1.1.1.100). Catalysed by 3-oxoacyl-[acyl-carrier protein] reductase: fabG, AWC36_05850, AWC36_06205, AWC36_06280, AWC36_06805, AWC36_11180, AWC36_18695, AWC36_18895.
Step 15: (3R)-3-Hydroxydecanoyl-[acyl-carrier protein] => trans-Dec-2-enoyl-[acp]. (3R)-3-Hydroxydecanoyl-[acyl-carrier protein] <=> trans-Dec-2-enoyl-[acp] + H2O (R04535, EC 4.2.1.59). Catalysed by 3-hydroxyacyl-[acyl-carrier protein] dehydratase / trans-2-decenoyl-[acyl-carrier protein] isomerase: AWC36_05245; 3-hydroxyacyl-[acyl-carrier-protein] dehydratase: AWC36_13390.
Step 16: trans-Dec-2-enoyl-[acp] => Decanoyl-[acp]. Decanoyl-[acp] + NAD+ <=> trans-Dec-2-enoyl-[acp] + NADH + H+ (R04961, EC 1.3.1.9). Catalysed by enoyl-[acyl-carrier protein] reductase I: AWC36_06685. Alternatively: Decanoyl-[acp] + NADP+ <=> trans-Dec-2-enoyl-[acp] + NADPH + H+ (R04962, EC 1.3.1.10). Catalysed by enoyl-[acyl-carrier protein] reductase I: AWC36_06685.
Step 17: Decanoyl-[acp] + Malonyl-[acyl-carrier protein] => 3-Oxododecanoyl-[acp]. Decanoyl-[acp] + Malonyl-[acyl-carrier protein] <=> 3-Oxododecanoyl-[acp] + CO2 + Acyl-carrier protein (R04963, EC 2.3.1.179, 2.3.1.41). Catalysed by 3-oxoacyl-[acyl-carrier-protein] synthase I: AWC36_03010; 3-oxoacyl-[acyl-carrier-protein] synthase II: AWC36_05505.
Step 18: 3-Oxododecanoyl-[acp] => (3R)-3-Hydroxydodecanoyl-[acyl-carrier protein]. (3R)-3-Hydroxydodecanoyl-[acyl-carrier protein] + NADP+ <=> 3-Oxododecanoyl-[acp] + NADPH + H+ (R04964, EC 1.1.1.100). Catalysed by 3-oxoacyl-[acyl-carrier protein] reductase: fabG, AWC36_05850, AWC36_06205, AWC36_06280, AWC36_06805, AWC36_11180, AWC36_18695, AWC36_18895.
Step 19: (3R)-3-Hydroxydodecanoyl-[acyl-carrier protein] => trans-Dodec-2-enoyl-[acp]. (3R)-3-Hydroxydodecanoyl-[acyl-carrier protein] <=> trans-Dodec-2-enoyl-[acp] + H2O (R04965, EC 4.2.1.59). Catalysed by 3-hydroxyacyl-[acyl-carrier protein] dehydratase / trans-2-decenoyl-[acyl-carrier protein] isomerase: AWC36_05245; 3-hydroxyacyl-[acyl-carrier-protein] dehydratase: AWC36_13390.
Step 20: trans-Dodec-2-enoyl-[acp] => Dodecanoyl-[acyl-carrier protein]. Dodecanoyl-[acyl-carrier protein] + NAD+ <=> trans-Dodec-2-enoyl-[acp] + NADH + H+ (R04724, EC 1.3.1.9). Catalysed by enoyl-[acyl-carrier protein] reductase I: AWC36_06685. Alternatively: Dodecanoyl-[acyl-carrier protein] + NADP+ <=> trans-Dodec-2-enoyl-[acp] + NADPH + H+ (R04725, EC 1.3.1.10). Catalysed by enoyl-[acyl-carrier protein] reductase I: AWC36_06685.
Step 21: Dodecanoyl-[acyl-carrier protein] + Malonyl-[acyl-carrier protein] => 3-Oxotetradecanoyl-[acp]. Dodecanoyl-[acyl-carrier protein] + Malonyl-[acyl-carrier protein] <=> 3-Oxotetradecanoyl-[acp] + CO2 + Acyl-carrier protein (R04726, EC 2.3.1.179, 2.3.1.41). Catalysed by 3-oxoacyl-[acyl-carrier-protein] synthase I: AWC36_03010; 3-oxoacyl-[acyl-carrier-protein] synthase II: AWC36_05505.
Step 22: 3-Oxotetradecanoyl-[acp] => (3R)-3-Hydroxytetradecanoyl-[acyl-carrier protein]. (3R)-3-Hydroxytetradecanoyl-[acyl-carrier protein] + NADP+ <=> 3-Oxotetradecanoyl-[acp] + NADPH + H+ (R04566, EC 1.1.1.100). Catalysed by 3-oxoacyl-[acyl-carrier protein] reductase: fabG, AWC36_05850, AWC36_06205, AWC36_06280, AWC36_06805, AWC36_11180, AWC36_18695, AWC36_18895.
Step 23: (3R)-3-Hydroxytetradecanoyl-[acyl-carrier protein] => trans-Tetradec-2-enoyl-[acp]. (3R)-3-Hydroxytetradecanoyl-[acyl-carrier protein] <=> trans-Tetradec-2-enoyl-[acp] + H2O (R04568, EC 4.2.1.59). Catalysed by 3-hydroxyacyl-[acyl-carrier protein] dehydratase / trans-2-decenoyl-[acyl-carrier protein] isomerase: AWC36_05245; 3-hydroxyacyl-[acyl-carrier-protein] dehydratase: AWC36_13390.
Step 24: trans-Tetradec-2-enoyl-[acp] => Tetradecanoyl-[acp]. Tetradecanoyl-[acp] + NAD+ <=> trans-Tetradec-2-enoyl-[acp] + NADH + H+ (R04966, EC 1.3.1.9). Catalysed by enoyl-[acyl-carrier protein] reductase I: AWC36_06685. Alternatively: Tetradecanoyl-[acp] + NADP+ <=> trans-Tetradec-2-enoyl-[acp] + NADPH + H+ (R04967, EC 1.3.1.10). Catalysed by enoyl-[acyl-carrier protein] reductase I: AWC36_06685.
Step 25: Tetradecanoyl-[acp] + Malonyl-[acyl-carrier protein] => 3-Oxohexadecanoyl-[acp]. Tetradecanoyl-[acp] + Malonyl-[acyl-carrier protein] <=> 3-Oxohexadecanoyl-[acp] + CO2 + Acyl-carrier protein (R04968, EC 2.3.1.179, 2.3.1.41). Catalysed by 3-oxoacyl-[acyl-carrier-protein] synthase I: AWC36_03010; 3-oxoacyl-[acyl-carrier-protein] synthase II: AWC36_05505.
Step 26: 3-Oxohexadecanoyl-[acp] => (3R)-3-Hydroxypalmitoyl-[acyl-carrier protein]. (3R)-3-Hydroxypalmitoyl-[acyl-carrier protein] + NADP+ <=> 3-Oxohexadecanoyl-[acp] + NADPH + H+ (R04543, EC 1.1.1.100). Catalysed by 3-oxoacyl-[acyl-carrier protein] reductase: fabG, AWC36_05850, AWC36_06205, AWC36_06280, AWC36_06805, AWC36_11180, AWC36_18695, AWC36_18895.
Step 27: (3R)-3-Hydroxypalmitoyl-[acyl-carrier protein] => trans-Hexadec-2-enoyl-[acp]. (3R)-3-Hydroxypalmitoyl-[acyl-carrier protein] <=> trans-Hexadec-2-enoyl-[acp] + H2O (R04544, EC 4.2.1.59). Catalysed by 3-hydroxyacyl-[acyl-carrier protein] dehydratase / trans-2-decenoyl-[acyl-carrier protein] isomerase: AWC36_05245; 3-hydroxyacyl-[acyl-carrier-protein] dehydratase: AWC36_13390.
Step 28: trans-Hexadec-2-enoyl-[acp] => Hexadecanoyl-[acp]. Hexadecanoyl-[acp] + NAD+ <=> trans-Hexadec-2-enoyl-[acp] + NADH + H+ (R04969, EC 1.3.1.9). Catalysed by enoyl-[acyl-carrier protein] reductase I: AWC36_06685. Alternatively: Hexadecanoyl-[acp] + NADP+ <=> trans-Hexadec-2-enoyl-[acp] + NADPH + H+ (R04970, EC 1.3.1.10). Catalysed by enoyl-[acyl-carrier protein] reductase I: AWC36_06685.

Fatty acid biosynthesis, initiation (module M00082, complete in this genome)
Step 1: Acetyl-CoA => Malonyl-CoA. ATP + Acetyl-CoA + HCO3- <=> ADP + Orthophosphate + Malonyl-CoA (R00742, EC 6.4.1.2). Catalysed by acetyl-CoA carboxylase, biotin carboxylase subunit: AWC36_12670, AWC36_14955, AWC36_16930; acetyl-CoA carboxylase carboxyl transferase subunit alpha: AWC36_13365; acetyl-CoA carboxylase carboxyl transferase subunit beta: AWC36_03045; acetyl-CoA carboxylase biotin carboxyl carrier protein: AWC36_04885, AWC36_12665, AWC36_14960, AWC36_16925.
Step 2: Malonyl-CoA => Malonyl-[acyl-carrier protein]. Malonyl-CoA + Acyl-carrier protein <=> CoA + Malonyl-[acyl-carrier protein] (R01626, EC 2.3.1.39). Catalysed by [acyl-carrier-protein] S-malonyltransferase: AWC36_05490.
Step 3: From the substrate of step 1: Acetyl-CoA => Acetyl-[acyl-carrier protein]. Reaction R01624.
Step 4: Acetyl-[acyl-carrier protein] + Malonyl-[acyl-carrier protein] => Acetoacetyl-[acp]. Reaction R04355 (AWC36_03010, AWC36_05505), as in step 1 of module M00083.
- Alternative to steps 3-4: Acetyl-CoA + Malonyl-[acyl-carrier protein] => Acetoacetyl-[acp]. Acetyl-CoA + Malonyl-[acyl-carrier protein] <=> Acetoacetyl-[acp] + CoA + CO2 (R10707, EC 2.3.1.180). Catalysed by 3-oxoacyl-[acyl-carrier-protein] synthase III: AWC36_05485, AWC36_21640.

Further reactions
- 3-Oxopalmitoyl-CoA <=> Tetradecanoyl-CoA + Acetyl-CoA. Tetradecanoyl-CoA + Acetyl-CoA <=> CoA + 3-Oxopalmitoyl-CoA (R03991, EC 2.3.1.16). Catalysed by acetyl-CoA acyltransferase: AWC36_10230.
- 3-Oxotetradecanoyl-CoA <=> Lauroyl-CoA + Acetyl-CoA. Lauroyl-CoA + Acetyl-CoA <=> CoA + 3-Oxotetradecanoyl-CoA (R03858, EC 2.3.1.16). Catalysed by acetyl-CoA acyltransferase: AWC36_10230.
- 3-Oxododecanoyl-CoA <=> Decanoyl-CoA + Acetyl-CoA. Decanoyl-CoA + Acetyl-CoA <=> CoA + 3-Oxododecanoyl-CoA (R04742, EC 2.3.1.16). Catalysed by acetyl-CoA acyltransferase: AWC36_10230.
- 3-Oxodecanoyl-CoA <=> Octanoyl-CoA + Acetyl-CoA. Octanoyl-CoA + Acetyl-CoA <=> CoA + 3-Oxodecanoyl-CoA (R03778, EC 2.3.1.16). Catalysed by acetyl-CoA acyltransferase: AWC36_10230.
- 3-Oxooctanoyl-CoA <=> Hexanoyl-CoA + Acetyl-CoA. Hexanoyl-CoA + Acetyl-CoA <=> CoA + 3-Oxooctanoyl-CoA (R04747, EC 2.3.1.16). Catalysed by acetyl-CoA acyltransferase: AWC36_10230.
- 3-Oxohexanoyl-CoA <=> Butanoyl-CoA + Acetyl-CoA. Acetyl-CoA + Butanoyl-CoA <=> CoA + 3-Oxohexanoyl-CoA (R01177, EC 2.3.1.16, 2.3.1.9). Catalysed by acetyl-CoA C-acetyltransferase: AWC36_04205, AWC36_10205, AWC36_12585; acetyl-CoA acyltransferase: AWC36_10230.
- Acetoacetyl-CoA <=> Acetyl-CoA. 2 Acetyl-CoA <=> CoA + Acetoacetyl-CoA (R00238, EC 2.3.1.16, 2.3.1.9). Catalysed by acetyl-CoA C-acetyltransferase: AWC36_04205, AWC36_10205, AWC36_12585; acetyl-CoA acyltransferase: AWC36_10230.
- Hexadecanoic acid => Palmitoyl-CoA. ATP + Hexadecanoic acid + CoA <=> AMP + Palmitoyl-CoA + Diphosphate (R01280, EC 6.2.1.3). Catalysed by long-chain-fatty-acid---CoA ligase: AWC36_04475, AWC36_06250, AWC36_08170.
- Hexadecanoyl-[acp] => 3-Oxostearoyl-[acp]. Hexadecanoyl-[acp] + Malonyl-[acyl-carrier protein] <=> 3-Oxostearoyl-[acp] + Acyl-carrier protein + CO2 (R07762, EC 2.3.1.179, 2.3.1.41). Catalysed by 3-oxoacyl-[acyl-carrier-protein] synthase I: AWC36_03010; 3-oxoacyl-[acyl-carrier-protein] synthase II: AWC36_05505.
- 3-Oxostearoyl-[acp] => (3R)-3-Hydroxyoctadecanoyl-[acyl-carrier protein]. 3-Oxostearoyl-[acp] + NADPH + H+ <=> (3R)-3-Hydroxyoctadecanoyl-[acyl-carrier protein] + NADP+ (R07763, EC 1.1.1.100). Catalysed by 3-oxoacyl-[acyl-carrier protein] reductase: fabG, AWC36_05850, AWC36_06205, AWC36_06280, AWC36_06805, AWC36_11180, AWC36_18695, AWC36_18895.
- (3R)-3-Hydroxyoctadecanoyl-[acyl-carrier protein] => (2E)-Octadecenoyl-[acp]. (3R)-3-Hydroxyoctadecanoyl-[acyl-carrier protein] <=> (2E)-Octadecenoyl-[acp] + H2O (R07764, EC 2.3.1.-, 4.2.1.-). Catalysed by 3-hydroxyacyl-[acyl-carrier-protein] dehydratase: AWC36_13390.
- (2E)-Octadecenoyl-[acp] => Octadecanoyl-[acyl-carrier protein]. (2E)-Octadecenoyl-[acp] + NADH + H+ <=> Octadecanoyl-[acyl-carrier protein] + NAD+ (R07765, EC 1.3.1.9). Catalysed by enoyl-[acyl-carrier protein] reductase I: AWC36_06685.

Modules complete in this genome
- beta-Oxidation, acyl-CoA synthesis (M00086)
- Fatty acid biosynthesis, initiation (M00082)
- Fatty acid biosynthesis, elongation (M00083)
